Methionine and cysteine metabolism in Lachnoclostridium nov ERR171262
Subsystem of AGORA2 Lachnoclostridium nov ERR171262, a genome-scale metabolic model of Lachnoclostridium nov ERR171262, version 2.01. It holds 16 reactions and 19 genes.
Reactions are grouped by the subsystem they have in other AGORA2 strains.

- S-Adenosyl-L-homocysteine + Water ⇌ Adenosine + L-homocysteine in the cytoplasm. Adenosylhomocysteinase (EC 3.3.1.1), encoded by ERR171262.contigs.RAST.CDS.1973.
- O-Acetyl-L-homoserine + Reduced thioredoxin + thiosulfate(2-) ⇌ Acetate + proton + L-homocysteine + Sulfite + Oxidized thioredoxin in the cytoplasm. O-Acetyl-L-homoserine acetate-lyase (EC 2.5.1.49), encoded by ERR171262.contigs.RAST.CDS.3683 or ERR171262.contigs.RAST.CDS.2094.
- O-Acetyl-L-serine + Reduced thioredoxin + thiosulfate(2-) ⇌ Acetate + L-cysteine + proton + Sulfite + Oxidized thioredoxin in the cytoplasm. cysteine synthase (Thiosulfate) (EC 2.5.1.47), encoded by ERR171262.contigs.RAST.CDS.378.
- L-cysteine + Water → Hydrogen sulfide + Ammonium + Pyruvate in the cytoplasm. Cysteine Desulfhydrase (EC 4.4.1.1), encoded by ERR171262.contigs.RAST.CDS.2911 or ERR171262.contigs.RAST.CDS.5583 or ERR171262.contigs.RAST.CDS.3585.
- O-Acetyl-L-homoserine + Hydrogen sulfide → Acetate + proton + L-homocysteine in the cytoplasm. O-acetylhomoserine (thiol)-lyase (EC 2.5.1.49), encoded by ERR171262.contigs.RAST.CDS.3683 or ERR171262.contigs.RAST.CDS.2094.
- 5-Methyltetrahydrofolate + L-homocysteine ⇌ proton + L-methionine + 5,6,7,8-Tetrahydrofolate in the cytoplasm. 5-MethyltetrahydrofolateL-homocysteine S-methyltransferase (EC 2.1.1.13), encoded by ERR171262.contigs.RAST.CDS.4745 or ERR171262.contigs.RAST.CDS.4743.
- ATP + Water + L-methionine → S-Adenosyl-L-methionine + hydrogenphosphate + Diphosphate in the cytoplasm. Methionine Adenosyltransferase (EC 2.5.1.6), encoded by ERR171262.contigs.RAST.CDS.1317.
- L-Methionine Sulfoxide + Reduced thioredoxin ⇌ Water + L-methionine + Oxidized thioredoxin in the cytoplasm. L-methionine-S-oxide reductase, reversible (EC 1.8.4.13, 1.8.4.14), encoded by ERR171262.contigs.RAST.CDS.4563.
- O-Acetyl-L-serine + Hydrogen sulfide → Acetate + L-cysteine + proton in the cytoplasm. cysteine synthase (EC 2.5.1.47), encoded by ERR171262.contigs.RAST.CDS.378.
- Hydrogen sulfide + O-Succinyl-L-homoserine → proton + L-homocysteine + Succinate in the cytoplasm. O-succinylhomoserine lyase (H2S), irreversible (EC 4.2.99.9), encoded by ERR171262.contigs.RAST.CDS.2094 or ERR171262.contigs.RAST.CDS.3683.
- S-Adenosyl-L-homocysteine + Water ⇌ Adenine + S-Ribosyl-L-homocysteine in the cytoplasm. S-adenosylhomocysteine nucleosidase reversible (EC 3.2.2.9), encoded by (ERR171262.contigs.RAST.CDS.2443 or ERR171262.contigs.RAST.CDS.4668) and (ERR171262.contigs.RAST.CDS.2443 or ERR171262.contigs.RAST.CDS.4668).
- S-Ribosyl-L-homocysteine → 4,5-dihydroxy-2,3-pentanedione + L-homocysteine in the cytoplasm. S-ribosylhomocysteine cleavage enzyme (EC 4.4.1.21), encoded by ERR171262.contigs.RAST.CDS.2935.
- L-cystathionine + Water → L-homocysteine + Ammonium + Pyruvate in the cytoplasm. cystathionine b-lyase (EC 4.4.1.8), encoded by ERR171262.contigs.RAST.CDS.5583 or ERR171262.contigs.RAST.CDS.3585 or ERR171262.contigs.RAST.CDS.2911 or ERR171262.contigs.RAST.CDS.1243.
- L-homoserine + Succinyl-CoA → Coenzyme A + O-Succinyl-L-homoserine in the cytoplasm. homoserine O-succinyltransferase (EC 2.3.1.46), encoded by ERR171262.contigs.RAST.CDS.3885.
- Acetyl-CoA + L-serine → O-Acetyl-L-serine + Coenzyme A in the cytoplasm. Serine acetyltransferase (EC 2.3.1.30), encoded by ERR171262.contigs.RAST.CDS.893.
- L-serine → Ammonium + Pyruvate in the cytoplasm. L-Serine Ammonia-Lyase Ec:4.3.1.17, encoded by ERR171262.contigs.RAST.CDS.3186 and ERR171262.contigs.RAST.CDS.3185.

Genes: ERR171262.contigs.RAST.CDS.1973, ERR171262.contigs.RAST.CDS.2443, ERR171262.contigs.RAST.CDS.4668, ERR171262.contigs.RAST.CDS.3683, ERR171262.contigs.RAST.CDS.2094, ERR171262.contigs.RAST.CDS.2911, ERR171262.contigs.RAST.CDS.5583, ERR171262.contigs.RAST.CDS.3585, ERR171262.contigs.RAST.CDS.378, ERR171262.contigs.RAST.CDS.1243, ERR171262.contigs.RAST.CDS.3885, ERR171262.contigs.RAST.CDS.1317, ERR171262.contigs.RAST.CDS.4563, ERR171262.contigs.RAST.CDS.4745, ERR171262.contigs.RAST.CDS.4743, ERR171262.contigs.RAST.CDS.2935, ERR171262.contigs.RAST.CDS.893, ERR171262.contigs.RAST.CDS.3186, ERR171262.contigs.RAST.CDS.3185